AGORA2 Staphylococcus aureus VH221, a genome-scale metabolic model of Staphylococcus aureus VH221: subsystems with one or two reactions

Polycyclic aromatic hydrocarbon degradation
- 1-Hydroxy-2-naphthoate + 2 H+ + NADH + O2 → 1,2-Naphthalenediol + CO2 + H2O + NAD+ in the cytosol. Salicylate hydroxylase (EC 1.14.13.1), encoded by G351_RS0101975.
- H+ + NADH + O2 + Salicylic acid, o-Hydroxybenzoic acid → Catechol + CO2 + H2O + NAD+ in the cytosol. salicylate,NADH:oxygen oxidoreductase (1-hydroxylating, decarboxylating) (EC 1.14.13.1), encoded by G351_RS0101975.

Benzoate degradation
- 2-Hydroxymuconate ⇌ 4-Oxalocrotonate in the cytosol. 4-oxalocrotonate tautomerase (EC 5.3.2.6), encoded by G351_RS0101060.

Aminobenzoate degradation
- 4-nitrophenyl phosphate(2-) + H2O → H+ + phosphate + 4-Hydroxynitrobenzene, p-Nitrophenol in the cytosol. 4-Nitrophenyl phosphate phosphohydrolase (EC 3.1.3.1, 3.1.3.2, 3.1.3.41), encoded by G351_RS0113650.
- Benzamide + H2O → benzoate + Ammonium in the cytosol. Acylamide aminohydrolase (EC 3.5.1.4), encoded by G351_RS0108405.

Methane metabolism
- formaldehyde + D-ribulose 5-phosphate(2-) ⇌ D-arabino-6-Phospho-hex-3-ulose in the cytosol. D-arabino-3-Hexulose 6-phosphate formaldehyde-lyase (EC 4.1.2.43), encoded by G351_RS0110820.
- D-arabino-6-Phospho-hex-3-ulose ⇌ D-Fructose 6-phosphate in the cytosol. 6-phospho-3-hexuloisomerase (EC 5.3.1.27), encoded by G351_RS0110815.

Oxidative phosphorylation
- 4 H+ [cytosol] + 0.5 O2 [cytosol] + Ubiquinol-8 [cytosol] → H2O [cytosol] + 4 H+ [extracellular space] + Ubiquinone-8 [cytosol]. Cytochrome Cbb3 oxidase (Ubiquinol) (EC 1.10.3.10), encoded by 1278074.4.2036_12.peg or 1278074.4.2037_11.peg or 1278074.4.2038_9.peg or 1278074.4.2039_10.peg.
- H2O + Diphosphate → H+ + 2 phosphate in the cytosol. Inorganic Diphosphatase (EC 3.6.1.1), encoded by G351_RS0107040.

tRNA Charging
- L-Glutamyl-tRNA(Glu) + H+ + NADPH → L-Glutamate 1-semialdehyde + NADP+ + tRNA (Glu) in the cytosol. glutamyl-tRNA reductase (EC 1.2.1.70), encoded by G351_RS0100600.
- ATP + L-glutamate + tRNA (Glu) → AMP + L-Glutamyl-tRNA(Glu) + Diphosphate in the cytosol. Glutamyl-tRNA synthetase (EC 6.1.1.17), encoded by G351_RS0103805.

Miscellaneous
- CO2 + H2O ⇌ H+ + Bicarbonate in the cytosol. Carboxylic Acid Dissociation (EC 4.2.1.1), no gene assigned.

Selenoamino acid metabolism
- H2O + selenomethionine ⇌ 2-Oxobutanoate + Methaneselenol + Ammonium in the cytosol. Cystathionine Gamma-Lyase (EC 4.4.1.1), encoded by 1278074.4.22.peg.

Biosynthesis of siderophore group nonribosomal peptides
- H2O + Isochorismate → 2,3-Dihydro-2,3-dihydroxybenzoate + Pyruvate in the cytosol. isochorismatase (EC 3.3.2.1), encoded by G351_RS0105585.

Nitrogen metabolism
- NADH + 2 Nitric oxide + 2 O2 → H+ + NAD+ + 2 Nitrate in the cytosol. nitric oxide dioxygenase (EC 1.14.12.17), encoded by 1278074.4.767_87.peg.
- NADPH + 2 Nitric oxide + 2 O2 → H+ + NADP+ + 2 Nitrate in the cytosol. nitric oxide dioxygenase (EC 1.14.12.17), encoded by 1278074.4.767_87.peg.

Lipoate metabolism
- ATP + Lipoate ⇌ lipoyl-AMP(1-) + Diphosphate in the cytosol. RE1944 (EC 2.3.1.65), encoded by G351_RS0104530 or G351_RS0114020.

Sulfur metabolism
- 5 H+ + 3 NADPH + Sulfite → 3 H2O + Hydrogen sulfide + 3 NADP+ in the cytosol. sulfite reductase (NADPH2) (EC 1.8.1.2), encoded by 1278074.4.2440_15.peg.
- H+ + NADPH + Oxidized thioredoxin ⇌ NADP+ + Reduced thioredoxin in the cytosol. Thioredoxin reductase (EC 1.8.1.9), encoded by G351_RS0108855 or G351_RS0114280 or G351_RS0106400.

Others
- H2O + Peptide-L-methionine + Oxidized thioredoxin ⇌ Peptide-L-methionine (R)-S-oxide + Reduced thioredoxin in the cytosol. Peptide-methionine thioredoxin-disulfide S-oxidoreductase, encoded by G351_RS0100745.